E3R11_ (sirno/niche_expansion_data), a genome-scale metabolic model of an organism or community that the file does not name: subsystems with one or two reactions
The model file names no subsystems; reactions are grouped by the subsystem or pathway that their identifiers have in BiGG, VMH, KEGG or MetaCyc, so a group may be only a fragment of its pathway.

Benzoate degradation
- Coenzyme A + 3-Oxoadipyl-CoA => Acetyl-CoA + Succinyl-CoA in the cytosol. 3-oxoadipyl-CoA thiolase (EC 2.3.1.174), encoded by SEED_fig_6666666_304737_peg_3084.

Urea cycle and metabolism of amino groups
- 4-Aminobutanal + H2O + Nicotinamide adenine dinucleotide phosphate => 4-Aminobutanoate + 2 H+ + Nicotinamide adenine dinucleotide phosphate - reduced in the cytosol. 4-Aminobutyraldehyde:NAD+ oxidoreductase (EC 1.2.1.3), encoded by SEED_fig_6666666_304737_peg_1389 or SEED_fig_6666666_304737_peg_2919.

Fatty Acid Degradation
- Crotonoyl-CoA + H+ + Nicotinamide adenine dinucleotide - reduced => Butanoyl-CoA + Nicotinamide adenine dinucleotide in the cytosol. Acyl-CoA dehydrogenase (butanoyl-CoA) (EC 1.3.99.2), encoded by SEED_fig_6666666_304737_peg_3185.
- H+ + Trans-Hex-2-enoyl-CoA + Nicotinamide adenine dinucleotide - reduced => Hexanoyl-CoA (n-C6:0CoA) + Nicotinamide adenine dinucleotide in the cytosol. Acyl-CoA dehydrogenase (hexanoyl-CoA) (EC 1.3.1.44), encoded by SEED_fig_6666666_304737_peg_2017 or SEED_fig_6666666_304737_peg_3185.

Alternate Carbon, Butanediol Metabolism
- Coenzyme A + Nicotinamide adenine dinucleotide + R Acetoin => Acetaldehyde + Acetyl-CoA + H+ + Nicotinamide adenine dinucleotide - reduced in the cytosol. Acetoin dehydrogenase, encoded by SEED_fig_6666666_304737_peg_654 or (SEED_fig_6666666_304737_peg_2300 and SEED_fig_6666666_304737_peg_2862).

Coenzymes and prosthetic groups
- 5-amino-1-(5-phospho-D-ribosyl)imidazole + H2O => 4-Amino-5-hydroxymethyl-2-methylpyrimidine + Glycolaldehyde + 0.5 O2 + Phosphate in the cytosol. 4 amino 5 hydroxymethyl 2 methylpyrimidine synthetase, no gene assigned.

Purine metabolism (De novo)
- 5-amino-1-(5-phospho-D-ribosyl)imidazole + ATP + CO2 + H2O => 5-amino-1-(5-phospho-D-ribosyl)imidazole-4-carboxylate + ADP + 2 H+ + Phosphate in the cytosol. Phosphoribosylaminoimidazole carboxylase  ATP dependent, encoded by SEED_fig_6666666_304737_peg_930.

IMP Biosynthesis
- 5-amino-1-(5-phospho-D-ribosyl)imidazole + CO2 <=> 5-amino-1-(5-phospho-D-ribosyl)imidazole-4-carboxylate + H+ in the cytosol. Phosphoribosylaminoimidazole carboxylase (EC 4.1.1.21), encoded by SEED_fig_6666666_304737_peg_929 and SEED_fig_6666666_304737_peg_930.

Redox Metabolism
- Formaldehyde + H2O + Nicotinamide adenine dinucleotide => Formate + 2 H+ + Nicotinamide adenine dinucleotide - reduced in the cytosol. Aldehyde dehydrogenase  formaldehyde  NAD (EC 1.2.1.46), encoded by SEED_fig_6666666_304737_peg_2247 or SEED_fig_6666666_304737_peg_3793.

Alternate Carbon and Nitrogen source, Amines and Polyamines Metabolism
- Betaine aldehyde + H2O + Nicotinamide adenine dinucleotide phosphate => Glycine betaine + 2 H+ + Nicotinamide adenine dinucleotide phosphate - reduced in the cytosol. Betaine-aldehyde dehydrogenase (EC 1.2.1.8), encoded by SEED_fig_6666666_304737_peg_2641.
- H2O + Choline sulfate => Choline + H+ + Sulfate in the cytosol. CHOLINE-SULFATASE-RXN (EC 3.1.6.6), encoded by SEED_fig_6666666_304737_peg_347.

Cellulose Metabolism
- Phosphate + Cellobiose <=> D-Glucose 1-phosphate + D-Glucose in the cytosol. Cellobiose phosphorylase (EC 2.4.1.20), no gene assigned.

Other Amino Acid Metabolism
- Choline + Nicotinamide adenine dinucleotide => Betaine aldehyde + H+ + Nicotinamide adenine dinucleotide - reduced in the cytosol. Choline dehydrogenase (EC 1.1.1.1), encoded by SEED_fig_6666666_304737_peg_2281 or SEED_fig_6666666_304737_peg_2642.

Nucleotide Metabolism
- CMP + H+ + H2O => Ammonium + UMP in the cytosol. CMP deaminase (EC 3.5.4.12), encoded by SEED_fig_6666666_304737_peg_2956.

Pyrimidine metabolism
- DCMP + H+ + H2O <=> DUMP + Ammonium in the cytosol. DCMP deaminase (EC 3.5.4.12), encoded by SEED_fig_6666666_304737_peg_2956.

Pyrimidine catabolism
- 5,6-dihydrouracil + H2O => H+ + N-Carbamoyl-beta-alanine in the cytosol. Dihydropyrimidinase (5,6-dihydrouracil) (EC 3.5.2.2), no gene assigned.
- 2 H+ + H2O + N-Carbamoyl-beta-alanine => Beta-Alanine + CO2 + Ammonium in the cytosol. B-ureidopropionase (EC 3.5.1.6), encoded by SEED_fig_6666666_304737_peg_3752.

Riboflavin metabolism
- GTP + 3 H2O => Formate + 2 H+ + Diphosphate + 2 5 Diamino 6 hydroxy 4 5 phosphoribosylamino pyrimidine in the cytosol. GTP cyclohydrolase II, encoded by SEED_fig_6666666_304737_peg_2053 or SEED_fig_6666666_304737_peg_2122 or SEED_fig_6666666_304737_peg_357 or SEED_fig_6666666_304737_peg_4266.
- H+ + H2O + 2 5 Diamino 6 hydroxy 4 5 phosphoribosylamino pyrimidine => 5-Amino-6-(5'-phosphoribosylamino)uracil + Ammonium in the cytosol. Diaminohydroxyphosphoribosylaminopyrimidine deaminase, no gene assigned.

Tetrahydrobiopterin
- H+ + Nicotinamide adenine dinucleotide - reduced + 6,7-Dihydrobiopterin => Nicotinamide adenine dinucleotide + Tetrahydrobiopterin in the cytosol. 6,7-dihydropteridine reductase (EC 1.5.1.34), no gene assigned.

Fatty acid activation
- ATP + Coenzyme A + Hexadecanoate (n-C16:0) => AMP + Palmitoyl-CoA (n-C16:0CoA) + Diphosphate in the cytosol. Fatty acid  CoA ligase  hexadecanoate (EC 6.2.1.3), encoded by SEED_fig_6666666_304737_peg_1167 or SEED_fig_6666666_304737_peg_2890.

Phosphate and sulfur
- O2 + Taurine + Flavin mononucleotide reduced => FMN + H+ + H2O + Sulfite + Aminoacetaldehyde in the cytosol. FMN dependent monooxygenase  taurine, no gene assigned.

Iron uptake and metabolism
- 2 Flavodoxin semi oxidized + Nicotinamide adenine dinucleotide phosphate - reduced => 2 Flavodoxin reduced + H+ + Nicotinamide adenine dinucleotide phosphate in the cytosol. Flavodoxin reductase (NADPH), encoded by (SEED_fig_6666666_304737_peg_2793 and SEED_fig_6666666_304737_peg_3038) or (SEED_fig_6666666_304737_peg_3038 and SEED_fig_6666666_304737_peg_4431).

Membrane bioenergetics
- FMN + H+ + Nicotinamide adenine dinucleotide phosphate - reduced => Nicotinamide adenine dinucleotide phosphate + Flavin mononucleotide reduced in the cytosol. FMN reductase  NADPH dependent, encoded by SEED_fig_6666666_304737_peg_372.

Central Metabolism
- Flavin adenine dinucleotide oxidized + Glycerol 3-phosphate => Dihydroxyacetone phosphate + Flavin adenine dinucleotide reduced in the cytosol. Glycerol-3-phosphate dehydrogenase (FAD) (EC 1.1.99.5), encoded by SEED_fig_6666666_304737_peg_4173.

Galactose metabolism
- Alpha-D-Galactose 1-phosphate + H+ + UTP <=> Diphosphate + UDPgalactose in the cytosol. Galactose 1 phosphate uridylyltransferase (EC 2.7.7.64), no gene assigned.

Glyoxylate and dicarboxylate metabolism
- Glycolate + O2 => Glyoxylate + Hydrogen peroxide in the cytosol. Glycolate oxidase (EC 1.1.3.15), encoded by SEED_fig_6666666_304737_peg_301.
- Glyoxylate + H2O + Nicotinamide adenine dinucleotide => 2 H+ + Nicotinamide adenine dinucleotide - reduced + Oxalate in the cytosol. Glyoxylate oxidase, encoded by SEED_fig_6666666_304737_peg_1389 or SEED_fig_6666666_304737_peg_2919 or SEED_fig_6666666_304737_peg_3793.

Calvin cycle/Pentose phosphate pathway
- (R)-S-Lactoylglutathione <=> Reduced glutathione + Methylglyoxal in the cytosol. Glyoxalase I; Ni-dependent (EC 4.4.1.5), encoded by SEED_fig_6666666_304737_peg_3718.
- ATP + D-Ribulose 5-phosphate => ADP + H+ + D-Ribulose 1,5-bisphosphate in the cytosol. Phosphoribulokinase (EC 2.7.1.19), encoded by SEED_fig_6666666_304737_peg_3313.

Glutathione metabolism
- 2 Reduced glutathione + Hydrogen peroxide => Oxidized glutathione + 2 H2O in the cytosol. Glutathione peridoxase (EC 1.11.1.9), encoded by SEED_fig_6666666_304737_peg_2369.

Butanoate metabolism
- CO2 + H2O <=> H+ + Bicarbonate in the cytosol. HCO3 equilibration reaction (EC 4.2.1.1), encoded by SEED_fig_6666666_304737_peg_4421 (can also be spontaneous).

Terpenoid backbone biosynthesis
- Hydroxymethylglutaryl CoA C27H39N7O20P3S => Acetoacetate + Acetyl-CoA in the cytosol. Hydroxymethylglutaryl-CoA lyase (EC 4.1.3.4), encoded by SEED_fig_6666666_304737_peg_3178.

Fatty acid elongation
- Acetyl-CoA + 20 H+ + 7 Malonyl-CoA + 14 Nicotinamide adenine dinucleotide phosphate - reduced => 7 CO2 + 8 Coenzyme A + 6 H2O + Hexadecanoate (n-C16:0) + 14 Nicotinamide adenine dinucleotide phosphate in the cytosol. B-ketoacyl synthetase (palmitate, n-C16:0) (EC 2.3.1.85), encoded by SEED_fig_6666666_304737_peg_3083 or SEED_fig_6666666_304737_peg_3206.

Starch and sucrose metabolism
- H2O + Maltose 6'-phosphate => D-Glucose 6-phosphate + D-Glucose in the cytosol. Maltose 6  phosphate glucosidase (EC 3.2.1.122), no gene assigned.

Fructose and mannose metabolism
- GTP + H+ + D-Mannose 1-phosphate => GDP-D-mannose + Diphosphate in the cytosol. Mannose 1 phosphate guanylyltransferase (EC 2.7.7.13), encoded by SEED_fig_6666666_304737_peg_567.
- Nicotinamide adenine dinucleotide + D-Sorbitol => D-Fructose + H+ + Nicotinamide adenine dinucleotide - reduced in the cytosol. D sorbitol dehydrogenase  D fructose producing (EC 1.1.1.15), encoded by SEED_fig_6666666_304737_peg_2247.

Polyprenyl Metabolism
- 2-C-methyl-D-erythritol 2,4-cyclodiphosphate + H+ => 1-hydroxy-2-methyl-2-(E)-butenyl 4-diphosphate + H2O in the cytosol. 2C-methyl-D-erythritol 2,4 cyclodiphosphate dehydratase, encoded by SEED_fig_6666666_304737_peg_2828.

Wood Ljungadhl Pathway
- H+ + 5,10-Methylenetetrahydrofolate + 2 Nicotinamide adenine dinucleotide - reduced + Ferredoxin (oxidized form 4:2) <=> 5-Methyltetrahydrofolate + 2 Nicotinamide adenine dinucleotide + Ferredoxin (reduced form 4:2) in the cytosol. 5,10-methylenetetrahydrofolate reductase (Ferredoxin) Electron bifurcating, no gene assigned.

Energy Metabolism
- Flavin adenine dinucleotide reduced + 2 Nicotinamide adenine dinucleotide + Ferredoxin (reduced form 4:2) <=> Flavin adenine dinucleotide oxidized + 2 Nicotinamide adenine dinucleotide - reduced + Ferredoxin (oxidized form 4:2) in the cytosol. NAD:FAD oxidoreductase, no gene assigned.

Channel-type facilitator
- Nitrite [cytosol] => Nitrite [extracellular space]. Nitrite transport, extracellular, encoded by SEED_fig_6666666_304737_peg_2382.

Biomass and maintenance functions
- ATP + H2O => ADP + H+ + Phosphate in the cytosol. Nucleoside-triphosphatase (ATP) (EC 3.6.4.9), encoded by SEED_fig_6666666_304737_peg_2897 or SEED_fig_6666666_304737_peg_3381 or SEED_fig_6666666_304737_peg_4376.
- ATP + H2O => ADP + H+ + Phosphate in the cytosol. ATP maintenance requirement (EC 3.6.1.15, 3.6.1.3, 3.6.1.5), spontaneous (no gene).

Nitrite metabolism
- Nitrate + Reduced thioredoxin => H2O + Nitrite + Oxidized thioredoxin in the cytosol. NTRARz, encoded by SEED_fig_6666666_304737_peg_2866.

ORN transport
- ATP [cytosol] + H2O [cytosol] + Ornithine [extracellular space] => ADP [cytosol] + H+ [cytosol] + Ornithine [cytosol] + Phosphate [cytosol]. Ornithine transport via ABC system (EC 3.6.3.21), encoded by SEED_fig_6666666_304737_peg_884 or (SEED_fig_6666666_304737_peg_2418 and SEED_fig_6666666_304737_peg_3653 and SEED_fig_6666666_304737_peg_3655).

Gluconeogenesis
- H+ + Pyruvate + Lipoamide => CO2 + S-Acetyldihydrolipoamide in the cytosol. Pyruvate dehydrogenase (lipoamide) (EC 1.2.4.1), no gene assigned.
- Coenzyme A + S-Acetyldihydrolipoamide <=> Acetyl-CoA + Dihydrolipoamide in the cytosol. Pyruvate dehydrogenase (dihydrolipoamide) reversible (EC 2.3.1.12), no gene assigned.

TCA cycle
- Nicotinamide adenine dinucleotide + Dihydrolipoamide => H+ + Nicotinamide adenine dinucleotide - reduced + Lipoamide in the cytosol. Pyruvate dehydrogenase (dihydrolipoamide dehydrogenase) reversible (EC 1.8.1.4), encoded by SEED_fig_6666666_304737_peg_654.

Homogentisate Pathway
- O2 + L-Phenylalanine + Tetrahydrobiopterin => H2O + L-Tyrosine + 6,7-Dihydrobiopterin in the cytosol. L-Phenylalanine,tetrahydrobiopterin:oxygen oxidoreductase (4-hydroxylating) Phenylalanine, tyrosine and tryptophan biosynthesis EC:1.14.16.1, encoded by SEED_fig_6666666_304737_peg_3111.

Respiration
- ATP + Diphosphate => ADP + Inorganic triphosphate in the cytosol. Polyphosphate kinase, encoded by SEED_fig_6666666_304737_peg_2842 or SEED_fig_6666666_304737_peg_2847.
- ATP + Phosphate => ADP + Diphosphate in the cytosol. Polyphosphate kinase, encoded by SEED_fig_6666666_304737_peg_2842 or SEED_fig_6666666_304737_peg_2847.

Putative Transporters
- H+ [extracellular space] + Phenylpropanoate [extracellular space] <=> H+ [cytosol] + Phenylpropanoate [cytosol]. 3-phenylpropionate transport via proton symport, reversible, encoded by SEED_fig_6666666_304737_peg_3338.

Vitamin B6 metabolism
- O2 + Pyridoxine => Hydrogen peroxide + Pyridoxal in the cytosol. Pyridoxine oxidase (EC 1.4.3.5), encoded by SEED_fig_6666666_304737_peg_3549.

Carbon fixation
- O2 + D-Ribulose 1,5-bisphosphate => 2-Phosphoglycolate + 3-Phospho-D-glycerate + 2 H+ in the cytosol. Ribulose-bisphosphate carboxylase (EC 4.1.1.39), no gene assigned.

PEP-dependent transporter
- Phosphoenolpyruvate [cytosol] + D-Sorbitol [extracellular space] => Pyruvate [cytosol] + D-Sorbitol 6-phosphate [cytosol]. D-sorbitol transport via PEP:Pyr PTS, encoded by SEED_fig_6666666_304737_peg_1635 and SEED_fig_6666666_304737_peg_1636.

Secondary transporters
- H+ [extracellular space] + D-Sorbitol [extracellular space] => H+ [cytosol] + D-Sorbitol [cytosol]. D sorbitol transport in via proton symport, no gene assigned.

Alanine, aspartate and glutamate metabolism
- Pyruvate + L-Serine <=> L-Alanine + Hydroxypyruvate in the cytosol. Serine-pyruvate aminotransferase (EC 2.6.1.51), encoded by SEED_fig_6666666_304737_peg_2752.

Lipopolysaccharide biosynthesis
- DTDP-L-rhamnose + Nicotinamide adenine dinucleotide phosphate <=> DTDP-4-dehydro-6-deoxy-L-mannose + H+ + Nicotinamide adenine dinucleotide phosphate - reduced in the cytosol. DTDP-4-dehydrorhamnose reductase (EC 1.1.1.133), no gene assigned.

Cofactor and Prosthetic Group Metabolism
- Hydrogen peroxide + Reduced thioredoxin => 2 H2O + Oxidized thioredoxin in the cytosol. Hydrogen peroxide reductase (thioredoxin) (EC 1.11.1.16), encoded by (SEED_fig_6666666_304737_peg_2143 and SEED_fig_6666666_304737_peg_3727) or (SEED_fig_6666666_304737_peg_3205 and SEED_fig_6666666_304737_peg_3727).

Tryptophan metabolism
- 2-Oxoglutarate + L-Tryptophan <=> L-Glutamate + Indolepyruvate in the cytosol. Tryptophan transaminase (EC 2.6.1.27), encoded by SEED_fig_6666666_304737_peg_1036 or SEED_fig_6666666_304737_peg_3602.

Transport, ABC system
- ATP [cytosol] + H2O [cytosol] + Urea [periplasm] => ADP [cytosol] + H+ [cytosol] + Phosphate [cytosol] + Urea [cytosol]. Urea transport via ABC system (periplasm), encoded by SEED_fig_6666666_304737_peg_436.

Nucleotides and nucleic acids
- 2 H2O + O2 + Urate => Allantoin + CO2 + Hydrogen peroxide in the cytosol. Uricase (EC 1.7.3.3), encoded by SEED_fig_6666666_304737_peg_2408 or SEED_fig_6666666_304737_peg_318.